Pathway: Metabolic pathways - Streptococcus chenjunshii (part 1 of 3)
KEGG pathway schj01100
Organism: Streptococcus chenjunshii (Prokaryotes > Bacteria > Bacilli > Streptococcus)
Genes are placed on KEGG's reference pathway by orthology. The organism may not use every step.
Only part of this genome's gene assignments is listed here.
Class: Pathway map

## Fatty acid biosynthesis, elongation (module M00083, complete in this genome)
Step 1: Acetyl-[acyl-carrier protein] + Malonyl-[acyl-carrier protein] <=> Acetoacetyl-[acp]. Acetyl-[acyl-carrier protein] + Malonyl-[acyl-carrier protein] <=> Acetoacetyl-[acp] + CO2 + Acyl-carrier protein (R04355, EC 2.3.1.179). Catalysed by 3-oxoacyl-[acyl-carrier-protein] synthase II: fabF (DDV21_010550).
Step 2: Acetoacetyl-[acp] <=> (3R)-3-Hydroxybutanoyl-[acyl-carrier protein]. Reaction R04533.
Step 3: (3R)-3-Hydroxybutanoyl-[acyl-carrier protein] <=> But-2-enoyl-[acyl-carrier protein]. (3R)-3-Hydroxybutanoyl-[acyl-carrier protein] <=> But-2-enoyl-[acyl-carrier protein] + H2O (R04428, EC 4.2.1.59). Catalysed by 3-hydroxyacyl-[acyl-carrier-protein] dehydratase: fabZ (DDV21_010540).
Step 4: But-2-enoyl-[acyl-carrier protein] <=> Butyryl-[acp]. Butyryl-[acp] + NAD+ <=> But-2-enoyl-[acyl-carrier protein] + NADH + H+ (R04429, EC 1.3.1.9). Catalysed by enoyl-[acyl-carrier protein] reductase II: DDV21_003855, fabK (DDV21_010565).
Step 5: Butyryl-[acp] + Malonyl-[acyl-carrier protein] <=> 3-Oxohexanoyl-[acp]. Butyryl-[acp] + Malonyl-[acyl-carrier protein] <=> 3-Oxohexanoyl-[acp] + CO2 + Acyl-carrier protein (R04952, EC 2.3.1.179). Catalysed by 3-oxoacyl-[acyl-carrier-protein] synthase II: fabF.
Step 6: 3-Oxohexanoyl-[acp] <=> (3R)-3-Hydroxyhexanoyl-[acyl-carrier protein]. Reaction R04953.
Step 7: (3R)-3-Hydroxyhexanoyl-[acyl-carrier protein] <=> trans-Hex-2-enoyl-[acp]. (3R)-3-Hydroxyhexanoyl-[acyl-carrier protein] <=> trans-Hex-2-enoyl-[acp] + H2O (R04954, EC 4.2.1.59). Catalysed by 3-hydroxyacyl-[acyl-carrier-protein] dehydratase: fabZ.
Step 8: trans-Hex-2-enoyl-[acp] <=> Hexanoyl-[acp]. Hexanoyl-[acp] + NAD+ <=> trans-Hex-2-enoyl-[acp] + NADH + H+ (R04955, EC 1.3.1.9). Catalysed by enoyl-[acyl-carrier protein] reductase II: DDV21_003855, fabK.
Step 9: Hexanoyl-[acp] + Malonyl-[acyl-carrier protein] <=> 3-Oxooctanoyl-[acp]. Hexanoyl-[acp] + Malonyl-[acyl-carrier protein] <=> 3-Oxooctanoyl-[acp] + CO2 + Acyl-carrier protein (R04957, EC 2.3.1.179). Catalysed by 3-oxoacyl-[acyl-carrier-protein] synthase II: fabF.
Step 10: 3-Oxooctanoyl-[acp] <=> (3R)-3-Hydroxyoctanoyl-[acyl-carrier protein]. Reaction R04536.
Step 11: (3R)-3-Hydroxyoctanoyl-[acyl-carrier protein] <=> trans-Oct-2-enoyl-[acp]. (3R)-3-Hydroxyoctanoyl-[acyl-carrier protein] <=> trans-Oct-2-enoyl-[acp] + H2O (R04537, EC 4.2.1.59). Catalysed by 3-hydroxyacyl-[acyl-carrier-protein] dehydratase: fabZ.
Step 12: trans-Oct-2-enoyl-[acp] <=> Octanoyl-[acp]. Octanoyl-[acp] + NAD+ <=> trans-Oct-2-enoyl-[acp] + NADH + H+ (R04958, EC 1.3.1.9). Catalysed by enoyl-[acyl-carrier protein] reductase II: DDV21_003855, fabK.
Step 13: Octanoyl-[acp] + Malonyl-[acyl-carrier protein] <=> 3-Oxodecanoyl-[acp]. Octanoyl-[acp] + Malonyl-[acyl-carrier protein] <=> 3-Oxodecanoyl-[acp] + CO2 + Acyl-carrier protein (R04960, EC 2.3.1.179). Catalysed by 3-oxoacyl-[acyl-carrier-protein] synthase II: fabF.
Step 14: 3-Oxodecanoyl-[acp] <=> (3R)-3-Hydroxydecanoyl-[acyl-carrier protein]. Reaction R04534.
Step 15: (3R)-3-Hydroxydecanoyl-[acyl-carrier protein] <=> trans-Dec-2-enoyl-[acp]. (3R)-3-Hydroxydecanoyl-[acyl-carrier protein] <=> trans-Dec-2-enoyl-[acp] + H2O (R04535, EC 4.2.1.59). Catalysed by 3-hydroxyacyl-[acyl-carrier-protein] dehydratase: fabZ.
Step 16: trans-Dec-2-enoyl-[acp] <=> Decanoyl-[acp]. Decanoyl-[acp] + NAD+ <=> trans-Dec-2-enoyl-[acp] + NADH + H+ (R04961, EC 1.3.1.9). Catalysed by enoyl-[acyl-carrier protein] reductase II: DDV21_003855, fabK.
Step 17: Decanoyl-[acp] + Malonyl-[acyl-carrier protein] <=> 3-Oxododecanoyl-[acp]. Decanoyl-[acp] + Malonyl-[acyl-carrier protein] <=> 3-Oxododecanoyl-[acp] + CO2 + Acyl-carrier protein (R04963, EC 2.3.1.179). Catalysed by 3-oxoacyl-[acyl-carrier-protein] synthase II: fabF.
Step 18: 3-Oxododecanoyl-[acp] <=> (3R)-3-Hydroxydodecanoyl-[acyl-carrier protein]. Reaction R04964.
Step 19: (3R)-3-Hydroxydodecanoyl-[acyl-carrier protein] <=> trans-Dodec-2-enoyl-[acp]. (3R)-3-Hydroxydodecanoyl-[acyl-carrier protein] <=> trans-Dodec-2-enoyl-[acp] + H2O (R04965, EC 4.2.1.59). Catalysed by 3-hydroxyacyl-[acyl-carrier-protein] dehydratase: fabZ.
Step 20: trans-Dodec-2-enoyl-[acp] <=> Dodecanoyl-[acyl-carrier protein]. Dodecanoyl-[acyl-carrier protein] + NAD+ <=> trans-Dodec-2-enoyl-[acp] + NADH + H+ (R04724, EC 1.3.1.9). Catalysed by enoyl-[acyl-carrier protein] reductase II: DDV21_003855, fabK.
Step 21: Dodecanoyl-[acyl-carrier protein] + Malonyl-[acyl-carrier protein] <=> 3-Oxotetradecanoyl-[acp]. Dodecanoyl-[acyl-carrier protein] + Malonyl-[acyl-carrier protein] <=> 3-Oxotetradecanoyl-[acp] + CO2 + Acyl-carrier protein (R04726, EC 2.3.1.179). Catalysed by 3-oxoacyl-[acyl-carrier-protein] synthase II: fabF.
Step 22: 3-Oxotetradecanoyl-[acp] <=> (3R)-3-Hydroxytetradecanoyl-[acyl-carrier protein]. Reaction R04566.
Step 23: (3R)-3-Hydroxytetradecanoyl-[acyl-carrier protein] <=> trans-Tetradec-2-enoyl-[acp]. (3R)-3-Hydroxytetradecanoyl-[acyl-carrier protein] <=> trans-Tetradec-2-enoyl-[acp] + H2O (R04568, EC 4.2.1.59). Catalysed by 3-hydroxyacyl-[acyl-carrier-protein] dehydratase: fabZ.
Step 24: trans-Tetradec-2-enoyl-[acp] <=> Tetradecanoyl-[acp]. Tetradecanoyl-[acp] + NAD+ <=> trans-Tetradec-2-enoyl-[acp] + NADH + H+ (R04966, EC 1.3.1.9). Catalysed by enoyl-[acyl-carrier protein] reductase II: DDV21_003855, fabK.
Step 25: Tetradecanoyl-[acp] + Malonyl-[acyl-carrier protein] <=> 3-Oxohexadecanoyl-[acp]. Tetradecanoyl-[acp] + Malonyl-[acyl-carrier protein] <=> 3-Oxohexadecanoyl-[acp] + CO2 + Acyl-carrier protein (R04968, EC 2.3.1.179). Catalysed by 3-oxoacyl-[acyl-carrier-protein] synthase II: fabF.
Step 26: 3-Oxohexadecanoyl-[acp] <=> (3R)-3-Hydroxypalmitoyl-[acyl-carrier protein]. Reaction R04543.
Step 27: (3R)-3-Hydroxypalmitoyl-[acyl-carrier protein] <=> trans-Hexadec-2-enoyl-[acp]. (3R)-3-Hydroxypalmitoyl-[acyl-carrier protein] <=> trans-Hexadec-2-enoyl-[acp] + H2O (R04544, EC 4.2.1.59). Catalysed by 3-hydroxyacyl-[acyl-carrier-protein] dehydratase: fabZ.
Step 28: trans-Hexadec-2-enoyl-[acp] <=> Hexadecanoyl-[acp]. Hexadecanoyl-[acp] + NAD+ <=> trans-Hexadec-2-enoyl-[acp] + NADH + H+ (R04969, EC 1.3.1.9). Catalysed by enoyl-[acyl-carrier protein] reductase II: DDV21_003855, fabK.

## Histidine biosynthesis, PRPP => histidine (module M00026, complete in this genome)
Step 1: 5-Phospho-alpha-D-ribose 1-diphosphate <=> 1-(5-Phospho-D-ribosyl)-ATP. Reaction R01071.
Step 2: 1-(5-Phospho-D-ribosyl)-ATP <=> Phosphoribosyl-AMP. 1-(5-Phospho-D-ribosyl)-ATP + H2O <=> Phosphoribosyl-AMP + Diphosphate (R04035, EC 3.6.1.31). Catalysed by phosphoribosyl-ATP pyrophosphohydrolase: hisE (DDV21_007650).
Step 3: Phosphoribosyl-AMP <=> 5-(5-Phospho-D-ribosylaminoformimino)-1-(5-phosphoribosyl)-imidazole-4-carboxamide. Reaction R04037.
Step 4: 5-(5-Phospho-D-ribosylaminoformimino)-1-(5-phosphoribosyl)-imidazole-4-carboxamide <=> N-(5'-Phospho-D-1'-ribulosylformimino)-5-amino-1-(5''-phospho-D-ribosyl)-4-imidazolecarboxamide (R04640, EC 5.3.1.16). Catalysed by phosphoribosylformimino-5-aminoimidazole carboxamide ribotide isomerase: hisA (DDV21_007665).
Step 5: N-(5'-Phospho-D-1'-ribulosylformimino)-5-amino-1-(5''-phospho-D-ribosyl)-4-imidazolecarboxamide <=> D-erythro-1-(Imidazol-4-yl)glycerol 3-phosphate. N-(5'-Phospho-D-1'-ribulosylformimino)-5-amino-1-(5''-phospho-D-ribosyl)-4-imidazolecarboxamide + L-Glutamine <=> D-erythro-1-(Imidazol-4-yl)glycerol 3-phosphate + 1-(5'-Phosphoribosyl)-5-amino-4-imidazolecarboxamide + L-Glutamate (R04558, EC 4.3.2.10). Catalysed by imidazole glycerol-phosphate synthase subunit HisF: hisF (DDV21_007660); imidazole glycerol-phosphate synthase subunit HisH: hisH (DDV21_007670).
Step 6: D-erythro-1-(Imidazol-4-yl)glycerol 3-phosphate <=> 3-(Imidazol-4-yl)-2-oxopropyl phosphate. D-erythro-1-(Imidazol-4-yl)glycerol 3-phosphate <=> 3-(Imidazol-4-yl)-2-oxopropyl phosphate + H2O (R03457, EC 4.2.1.19). Catalysed by imidazoleglycerol-phosphate dehydratase: hisB (DDV21_007675).
Step 7: 3-(Imidazol-4-yl)-2-oxopropyl phosphate <=> L-Histidinol phosphate. L-Histidinol phosphate + 2-Oxoglutarate <=> 3-(Imidazol-4-yl)-2-oxopropyl phosphate + L-Glutamate (R03243, EC 2.6.1.9). Catalysed by histidinol-phosphate aminotransferase: DDV21_007700.
Step 8: L-Histidinol phosphate <=> L-Histidinol. Reaction R03013.
Step 9: L-Histidinol <=> L-Histidinal. L-Histidinol + NAD+ <=> L-Histidinal + NADH + H+ (R03012, EC 1.1.1.23). Catalysed by histidinol dehydrogenase: hisD (DDV21_007685).
Step 10: L-Histidinal <=> L-Histidine. L-Histidinal + H2O + NAD+ <=> L-Histidine + NADH + H+ (R01163, EC 1.1.1.23). Catalysed by histidinol dehydrogenase: hisD.

## UDP-MurNAc biosynthesis, Fru-6P => UDP-MurNAc (module M00995, complete in this genome)
Step 1: D-Fructose 6-phosphate <=> D-Glucosamine 6-phosphate. L-Glutamine + D-Fructose 6-phosphate <=> L-Glutamate + D-Glucosamine 6-phosphate (R00768, EC 2.6.1.16). Catalysed by glutamine---fructose-6-phosphate transaminase (isomerizing): glmS (DDV21_005770).
Step 2: D-Glucosamine 6-phosphate <=> alpha-D-Glucosamine 1-phosphate. alpha-D-Glucosamine 1-phosphate <=> D-Glucosamine 6-phosphate (R02060, EC 5.4.2.10). Catalysed by phosphoglucosamine mutase: DDV21_004800.
Step 3: alpha-D-Glucosamine 1-phosphate <=> N-Acetyl-alpha-D-glucosamine 1-phosphate. Acetyl-CoA + alpha-D-Glucosamine 1-phosphate <=> CoA + N-Acetyl-alpha-D-glucosamine 1-phosphate (R05332, EC 2.3.1.157). Catalysed by bifunctional UDP-N-acetylglucosamine pyrophosphorylase / glucosamine-1-phosphate N-acetyltransferase: glmU (DDV21_002480).
Step 4: N-Acetyl-alpha-D-glucosamine 1-phosphate <=> UDP-N-acetyl-alpha-D-glucosamine. UTP + N-Acetyl-alpha-D-glucosamine 1-phosphate <=> Diphosphate + UDP-N-acetyl-alpha-D-glucosamine (R00416, EC 2.7.7.23). Catalysed by bifunctional UDP-N-acetylglucosamine pyrophosphorylase / glucosamine-1-phosphate N-acetyltransferase: glmU.
Step 5: UDP-N-acetyl-alpha-D-glucosamine <=> UDP-N-acetyl-3-(1-carboxyvinyl)-D-glucosamine. Phosphoenolpyruvate + UDP-N-acetyl-alpha-D-glucosamine <=> UDP-N-acetyl-3-(1-carboxyvinyl)-D-glucosamine + Orthophosphate (R00660, EC 2.5.1.7). Catalysed by UDP-N-acetylglucosamine 1-carboxyvinyltransferase: DDV21_004255, murA (DDV21_004415).
Step 6: UDP-N-acetyl-3-(1-carboxyvinyl)-D-glucosamine <=> UDP-N-acetylmuramate. UDP-N-acetylmuramate + NAD+ <=> UDP-N-acetyl-3-(1-carboxyvinyl)-D-glucosamine + NADH + H+ (R03191, EC 1.3.1.98). Catalysed by UDP-N-acetylmuramate dehydrogenase: DDV21_006610. Alternatively: UDP-N-acetylmuramate + NADP+ <=> UDP-N-acetyl-3-(1-carboxyvinyl)-D-glucosamine + NADPH + H+ (R03192, EC 1.3.1.98). Catalysed by UDP-N-acetylmuramate dehydrogenase: DDV21_006610.

## Valine/isoleucine biosynthesis, pyruvate => valine / 2-oxobutanoate => isoleucine (module M00019, complete in this genome)
Step 1: Pyruvate <=> (S)-2-Acetolactate. (S)-2-Acetolactate + CO2 <=> 2 Pyruvate (R00226, EC 2.2.1.6). Catalysed by acetolactate synthase I/II/III large subunit: DDV21_009965.
Step 2: (S)-2-Acetolactate => 3-Hydroxy-3-methyl-2-oxobutanoic acid. Reaction R05071.
Step 3: 3-Hydroxy-3-methyl-2-oxobutanoic acid => (R)-2,3-Dihydroxy-3-methylbutanoate. Reaction R04440.
Step 4: (R)-2,3-Dihydroxy-3-methylbutanoate <=> 3-Methyl-2-oxobutanoic acid. (R)-2,3-Dihydroxy-3-methylbutanoate <=> 3-Methyl-2-oxobutanoic acid + H2O (R04441, EC 4.2.1.9). Catalysed by dihydroxy-acid dehydratase: ilvD (DDV21_001980).
Step 5: 3-Methyl-2-oxobutanoic acid <=> L-Valine. L-Valine + 2-Oxoglutarate <=> 3-Methyl-2-oxobutanoic acid + L-Glutamate (R01214, EC 2.6.1.42). Catalysed by branched-chain amino acid aminotransferase: DDV21_005665.
Step 6: New starting compound: 2-Oxobutanoate <=> (S)-2-Aceto-2-hydroxybutanoate. Pyruvate + 2-Oxobutanoate <=> (S)-2-Aceto-2-hydroxybutanoate + CO2 (R08648, EC 2.2.1.6). Catalysed by acetolactate synthase I/II/III large subunit: DDV21_009965.
Step 7: (S)-2-Aceto-2-hydroxybutanoate => (R)-3-Hydroxy-3-methyl-2-oxopentanoate. Reaction R05069.
Step 8: (R)-3-Hydroxy-3-methyl-2-oxopentanoate => (R)-2,3-Dihydroxy-3-methylpentanoate. Reaction R05068.
Step 9: (R)-2,3-Dihydroxy-3-methylpentanoate <=> (S)-3-Methyl-2-oxopentanoic acid. (R)-2,3-Dihydroxy-3-methylpentanoate <=> (S)-3-Methyl-2-oxopentanoic acid + H2O (R05070, EC 4.2.1.9). Catalysed by dihydroxy-acid dehydratase: ilvD.
Step 10: (S)-3-Methyl-2-oxopentanoic acid <=> L-Isoleucine. L-Isoleucine + 2-Oxoglutarate <=> (S)-3-Methyl-2-oxopentanoic acid + L-Glutamate (R02199, EC 2.6.1.42). Catalysed by branched-chain amino acid aminotransferase: DDV21_005665.

## Glycolysis (Embden-Meyerhof pathway), glucose => pyruvate (module M00001, complete in this genome)
Step 1: alpha-D-Glucose <=> alpha-D-Glucose 6-phosphate. ATP + alpha-D-Glucose <=> ADP + alpha-D-Glucose 6-phosphate (R01786, EC 2.7.1.2). Catalysed by glucokinase: DDV21_003470.
Step 2: alpha-D-Glucose 6-phosphate <=> D-Fructose 6-phosphate (R13199, EC 5.3.1.9). Catalysed by glucose-6-phosphate isomerase: DDV21_001495.
Step 3: D-Fructose 6-phosphate <=> D-Fructose 1,6-bisphosphate. ATP + D-Fructose 6-phosphate <=> ADP + D-Fructose 1,6-bisphosphate (R00756, EC 2.7.1.11). Catalysed by 6-phosphofructokinase 1: pfkA (DDV21_005750).
Step 4: D-Fructose 1,6-bisphosphate <=> Glycerone phosphate + D-Glyceraldehyde 3-phosphate. Reaction R01068.
Step 5: Glycerone phosphate <=> D-Glyceraldehyde 3-phosphate. D-Glyceraldehyde 3-phosphate <=> Glycerone phosphate (R01015, EC 5.3.1.1). Catalysed by triosephosphate isomerase (TIM): DDV21_001470.
Step 6: D-Glyceraldehyde 3-phosphate <=> 3-Phospho-D-glyceroyl phosphate. D-Glyceraldehyde 3-phosphate + Orthophosphate + NAD+ <=> 3-Phospho-D-glyceroyl phosphate + NADH + H+ (R01061, EC 1.2.1.12). Catalysed by glyceraldehyde 3-phosphate dehydrogenase (phosphorylating): gap (DDV21_001900).
Step 7: 3-Phospho-D-glyceroyl phosphate <=> 3-Phospho-D-glycerate. Reaction R01512.
Step 8: 3-Phospho-D-glycerate <=> 2-Phospho-D-glycerate. Reaction R01518.
Step 9: 2-Phospho-D-glycerate <=> Phosphoenolpyruvate. Reaction R00658.
Step 10: Phosphoenolpyruvate <=> Pyruvate. ATP + Pyruvate <=> ADP + Phosphoenolpyruvate (R00200, EC 2.7.1.40). Catalysed by pyruvate kinase: pyk (DDV21_005755).

## Ornithine biosynthesis, glutamate => ornithine (module M00028, complete in this genome)
Step 1: L-Glutamate <=> N-Acetyl-L-glutamate. Acetyl-CoA + L-Glutamate <=> CoA + N-Acetyl-L-glutamate (R00259, EC 2.3.1.1). Catalysed by glutamate N-acetyltransferase / amino-acid N-acetyltransferase: argJ (DDV21_003990).
Step 2: N-Acetyl-L-glutamate <=> N-Acetyl-L-glutamate 5-phosphate. ATP + N-Acetyl-L-glutamate <=> ADP + N-Acetyl-L-glutamate 5-phosphate (R02649, EC 2.7.2.8). Catalysed by acetylglutamate kinase: argB (DDV21_003995).
Step 3: N-Acetyl-L-glutamate 5-phosphate <=> N-Acetyl-L-glutamate 5-semialdehyde. Reaction R03443.
Step 4: N-Acetyl-L-glutamate 5-semialdehyde <=> N-Acetylornithine. N-Acetylornithine + 2-Oxoglutarate <=> N-Acetyl-L-glutamate 5-semialdehyde + L-Glutamate (R02283, EC 2.6.1.11). Catalysed by acetylornithine/N-succinyldiaminopimelate aminotransferase: DDV21_004000.
Step 5: N-Acetylornithine <=> L-Ornithine. N-Acetylornithine + L-Glutamate <=> L-Ornithine + N-Acetyl-L-glutamate (R02282, EC 2.3.1.35). Catalysed by glutamate N-acetyltransferase / amino-acid N-acetyltransferase: argJ.

## Pentose phosphate pathway, non-oxidative phase, fructose-6P => ribose-5P (module M00007, complete in this genome)
Step 1: D-Fructose 6-phosphate + D-Glyceraldehyde 3-phosphate <=> D-Erythrose 4-phosphate + D-Xylulose 5-phosphate (R01067, EC 2.2.1.1). Catalysed by transketolase: tkt (DDV21_009360), tkt (DDV21_011045).
Step 2: D-Erythrose 4-phosphate + D-Fructose 6-phosphate <=> Sedoheptulose 7-phosphate + D-Glyceraldehyde 3-phosphate. Sedoheptulose 7-phosphate + D-Glyceraldehyde 3-phosphate <=> D-Erythrose 4-phosphate + D-Fructose 6-phosphate (R08575, EC 2.2.1.2). Catalysed by transaldolase: fsa (DDV21_009365).
Step 3: Sedoheptulose 7-phosphate + D-Glyceraldehyde 3-phosphate <=> D-Ribose 5-phosphate + D-Xylulose 5-phosphate (R01641, EC 2.2.1.1). Catalysed by transketolase: tkt.
Step 4: D-Xylulose 5-phosphate <=> D-Ribulose 5-phosphate. Reaction R01529.
Step 5: D-Ribulose 5-phosphate <=> D-Ribose 5-phosphate. D-Ribose 5-phosphate <=> D-Ribulose 5-phosphate (R01056, EC 5.3.1.6). Catalysed by ribose 5-phosphate isomerase A: rpiA (DDV21_005220); ribose 5-phosphate isomerase B: rpiB (DDV21_008995).

## Glycogen biosynthesis, glucose-1P => glycogen/starch (module M00854, complete in this genome)
Step 1: D-Glucose 1-phosphate <=> UDP-glucose. UTP + D-Glucose 1-phosphate <=> Diphosphate + UDP-glucose (R00289, EC 2.7.7.9). Catalysed by UTP--glucose-1-phosphate uridylyltransferase: galU (DDV21_001565).
Step 2: UDP-glucose <=> Amylose. Reaction R00292.
Step 3: From the substrate of step 1: D-Glucose 1-phosphate <=> ADP-glucose. ATP + D-Glucose 1-phosphate <=> Diphosphate + ADP-glucose (R00948, EC 2.7.7.27). Catalysed by glucose-1-phosphate adenylyltransferase: DDV21_004315, glgD (DDV21_004320).
Step 4: ADP-glucose <=> Amylose. ADP-glucose + Amylose <=> ADP + Amylose (R02421, EC 2.4.1.21). Catalysed by starch synthase: glgA (DDV21_004325).
Step 5: Amylose <=> Starch (R02110, EC 2.4.1.18). Catalysed by 1,4-alpha-glucan branching enzyme: glgB (DDV21_004310).

## Serine biosynthesis, glycerate-3P => serine (module M00020, complete in this genome)
Step 1: 3-Phospho-D-glycerate <=> 3-Phosphonooxypyruvate. 3-Phospho-D-glycerate + NAD+ <=> 3-Phosphonooxypyruvate + NADH + H+ (R01513, EC 1.1.1.95). Catalysed by D-3-phosphoglycerate dehydrogenase / 2-oxoglutarate reductase: DDV21_008705.
Step 2: 3-Phosphonooxypyruvate <=> O-Phospho-L-serine. O-Phospho-L-serine + 2-Oxoglutarate <=> 3-Phosphonooxypyruvate + L-Glutamate (R04173, EC 2.6.1.52). Catalysed by phosphoserine aminotransferase: DDV21_008715.
Step 3: O-Phospho-L-serine <=> L-Serine. O-Phospho-L-serine + H2O <=> L-Serine + Orthophosphate (R00582, EC 3.1.3.3). Catalysed by phosphoserine phosphatase: serB (DDV21_007680).

## Tryptophan biosynthesis, chorismate => tryptophan (module M00023, complete in this genome)
Step 1: Chorismate <=> Anthranilate. Reaction R00985 or R00986.
Step 2: Anthranilate <=> N-(5-Phospho-D-ribosyl)anthranilate. N-(5-Phospho-D-ribosyl)anthranilate + Diphosphate <=> Anthranilate + 5-Phospho-alpha-D-ribose 1-diphosphate (R01073, EC 2.4.2.18). Catalysed by anthranilate phosphoribosyltransferase: trpD (DDV21_003425).
Step 3: N-(5-Phospho-D-ribosyl)anthranilate <=> 1-(2-Carboxyphenylamino)-1-deoxy-D-ribulose 5-phosphate. Reaction R03509.
Step 4: 1-(2-Carboxyphenylamino)-1-deoxy-D-ribulose 5-phosphate <=> Indoleglycerol phosphate. 1-(2-Carboxyphenylamino)-1-deoxy-D-ribulose 5-phosphate <=> Indoleglycerol phosphate + CO2 + H2O (R03508, EC 4.1.1.48). Catalysed by indole-3-glycerol phosphate synthase: trpC (DDV21_003430).
Step 5: Indoleglycerol phosphate <=> L-Tryptophan. L-Serine + Indoleglycerol phosphate <=> L-Tryptophan + D-Glyceraldehyde 3-phosphate + H2O (R02722, EC 4.2.1.20). Catalysed by tryptophan synthase beta chain: trpB (DDV21_003440).

## Leucine biosynthesis, 2-oxoisovalerate => 2-oxoisocaproate (module M00432, complete in this genome)
Step 1: 3-Methyl-2-oxobutanoic acid + Acetyl-CoA <=> alpha-Isopropylmalate. Reaction R01213.
Step 2: alpha-Isopropylmalate => (2R,3S)-3-Isopropylmalate. alpha-Isopropylmalate <=> 2-Isopropylmaleate + H2O (R03968, EC 4.2.1.33). Catalysed by 3-isopropylmalate/(R)-2-methylmalate dehydratase large subunit: leuC (DDV21_004195); 3-isopropylmalate/(R)-2-methylmalate dehydratase small subunit: leuD (DDV21_004200). Then: (2R,3S)-3-Isopropylmalate <=> 2-Isopropylmaleate + H2O (R04001, EC 4.2.1.33). Catalysed by 3-isopropylmalate/(R)-2-methylmalate dehydratase large subunit: leuC; 3-isopropylmalate/(R)-2-methylmalate dehydratase small subunit: leuD.
Step 3: (2R,3S)-3-Isopropylmalate <=> 4-Methyl-2-oxopentanoate. (2R,3S)-3-Isopropylmalate + NAD+ <=> (2S)-2-Isopropyl-3-oxosuccinate + NADH + H+ (R04426, EC 1.1.1.85). Catalysed by 3-isopropylmalate dehydrogenase: leuB (DDV21_004190). Then: 4-Methyl-2-oxopentanoate + CO2 <=> (2S)-2-Isopropyl-3-oxosuccinate (R01652). Non-enzymatic.

## dTDP-L-Rha biosynthesis, Glc-1P => dTDP-L-Rha (module M00793, complete in this genome)
Step 1: D-Glucose 1-phosphate <=> dTDP-glucose. dTTP + D-Glucose 1-phosphate <=> Diphosphate + dTDP-glucose (R02328, EC 2.7.7.24). Catalysed by glucose-1-phosphate thymidylyltransferase: rfbA (DDV21_004595).
Step 2: dTDP-glucose <=> dTDP-4-oxo-6-deoxy-D-glucose. dTDP-glucose <=> dTDP-4-oxo-6-deoxy-D-glucose + H2O (R06513, EC 4.2.1.46). Catalysed by dTDP-glucose 4,6-dehydratase: rfbB (DDV21_004605).
Step 3: dTDP-4-oxo-6-deoxy-D-glucose <=> dTDP-4-dehydro-beta-L-rhamnose. Reaction R06514.
Step 4: dTDP-4-dehydro-beta-L-rhamnose <=> dTDP-L-rhamnose. dTDP-L-rhamnose + NADP+ <=> dTDP-4-dehydro-beta-L-rhamnose + NADPH + H+ (R02777, EC 1.1.1.133). Catalysed by dTDP-4-dehydrorhamnose reductase: rfbD (DDV21_007360).

## Glycogen degradation, glycogen => glucose-6P (module M00855, complete in this genome)
Step 1: Starch <=> D-Glucose 1-phosphate. Starch + Orthophosphate <=> Amylose + D-Glucose 1-phosphate (R02111, EC 2.4.1.1). Catalysed by glycogen phosphorylase: DDV21_004330, glgP (DDV21_007420); 4-alpha-glucanotransferase: malQ (DDV21_007425); pullulanase: pulA (DDV21_004305).
Step 2: D-Glucose 1-phosphate <=> D-Glucose 6-phosphate (R08639, EC 5.4.2.2). Catalysed by phosphoglucomutase: DDV21_006050.

## UDP-Galf biosynthesis, UDP-Glc => UDP-Galf (module M01004, complete in this genome)
Step 1: UDP-glucose <=> UDP-alpha-D-galactose (R00291, EC 5.1.3.2). Catalysed by UDP-glucose 4-epimerase: galE (DDV21_007885).
Step 2: UDP-alpha-D-galactose <=> UDP-alpha-D-galactofuranose (R00505, EC 5.4.99.9). Catalysed by UDP-galactopyranose mutase: glf (DDV21_005270).

## Tetrahydrofolate biosynthesis, GTP => THF (module M00126, partly present)
Step 1: GTP <=> Formamidopyrimidine nucleoside triphosphate. GTP + H2O <=> Formamidopyrimidine nucleoside triphosphate (R00428, EC 3.5.4.16). Catalysed by GTP cyclohydrolase IA: folE (DDV21_006630).
Step 2: Formamidopyrimidine nucleoside triphosphate <=> 2,5-Diaminopyrimidine nucleoside triphosphate. Formamidopyrimidine nucleoside triphosphate + H2O <=> 2,5-Diaminopyrimidine nucleoside triphosphate + Formate (R05046, EC 3.5.4.16). Catalysed by GTP cyclohydrolase IA: folE.
Step 3: 2,5-Diaminopyrimidine nucleoside triphosphate <=> 2,5-Diamino-6-(5'-triphosphoryl-3',4'-trihydroxy-2'-oxopentyl)-amino-4-oxopyrimidine (R05048, EC 3.5.4.16). Catalysed by GTP cyclohydrolase IA: folE.
Step 4: 2,5-Diamino-6-(5'-triphosphoryl-3',4'-trihydroxy-2'-oxopentyl)-amino-4-oxopyrimidine <=> 7,8-Dihydroneopterin 3'-triphosphate. 7,8-Dihydroneopterin 3'-triphosphate + H2O <=> 2,5-Diamino-6-(5'-triphosphoryl-3',4'-trihydroxy-2'-oxopentyl)-amino-4-oxopyrimidine (R04639, EC 3.5.4.16). Catalysed by GTP cyclohydrolase IA: folE.
Step 5: 7,8-Dihydroneopterin 3'-triphosphate <=> Dihydroneopterin phosphate. Reaction R04638.
Step 6: Dihydroneopterin phosphate <=> 7,8-Dihydroneopterin. Reaction R04621.
Step 7: 7,8-Dihydroneopterin <=> 6-(Hydroxymethyl)-7,8-dihydropterin. 7,8-Dihydroneopterin <=> Glycolaldehyde + 6-(Hydroxymethyl)-7,8-dihydropterin (R03504, EC 4.1.2.25). Catalysed by 7,8-dihydroneopterin aldolase/epimerase/oxygenase: folB (DDV21_006620).
